Transport, Inner Membrane in Escherichia coli str. K-12 substr. MG1655 (part 1 of 2)
Subsystem of OptFlux repository model iJO1366, a genome-scale metabolic model of Escherichia coli str. K-12 substr. MG1655. It holds 332 reactions and 248 genes.

1. 1,2 diacylglycerol transport via flipping (periplasm to cytoplasm, n-C12:0) (12DGR120tipp)
   1,2-Diacyl-sn-glycerol (didodecanoyl, n-C12:0) [periplasm] → 1,2-Diacyl-sn-glycerol (didodecanoyl, n-C12:0) [cytoplasm]

2. 1,2 diacylglycerol transport via flipping (periplasm to cytoplasm, n-C14:0) (12DGR140tipp)
   1,2-Diacyl-sn-glycerol (ditetradecanoyl, n-C14:0) [periplasm] → 1,2-Diacyl-sn-glycerol (ditetradecanoyl, n-C14:0) [cytoplasm]

3. 1,2 diacylglycerol transport via flipping (periplasm to cytoplasm, n-C14:1) (12DGR141tipp)
   1,2-Diacyl-sn-glycerol (ditetradec-7-enoyl, n-C14:1) [periplasm] → 1,2-Diacyl-sn-glycerol (ditetradec-7-enoyl, n-C14:1) [cytoplasm]

4. 1,2 diacylglycerol transport via flipping (periplasm to cytoplasm, n-C16:0) (12DGR160tipp)
   1,2-Diacyl-sn-glycerol (dihexadecanoyl, n-C16:0) [periplasm] → 1,2-Diacyl-sn-glycerol (dihexadecanoyl, n-C16:0) [cytoplasm]

5. 1,2 diacylglycerol transport via flipping (periplasm to cytoplasm, n-C16:1) (12DGR161tipp)
   1,2-Diacyl-sn-glycerol (dihexadec-9-enoyl, n-C16:1) [periplasm] → 1,2-Diacyl-sn-glycerol (dihexadec-9-enoyl, n-C16:1) [cytoplasm]

6. 1,2 diacylglycerol transport via flipping (periplasm to cytoplasm, n-C18:0) (12DGR180tipp)
   1,2-Diacyl-sn-glycerol (dioctadecanoyl, n-C18:0) [periplasm] → 1,2-Diacyl-sn-glycerol (dioctadecanoyl, n-C18:0) [cytoplasm]

7. 1,2 diacylglycerol transport via flipping (periplasm to cytoplasm, n-C18:1) (12DGR181tipp)
   1,2-Diacyl-sn-glycerol (dioctadec-11-enoyl, n-C18:1) [periplasm] → 1,2-Diacyl-sn-glycerol (dioctadec-11-enoyl, n-C18:1) [cytoplasm]

8. (R)-Propane-1,2-diol facilitated transport (periplasm) (12PPDRtpp)
   (R)-Propane-1,2-diol [periplasm] ⇌ (R)-Propane-1,2-diol [cytoplasm]

9. (S)-Propane-1,2-diol facilitated transport (periplasm) (12PPDStpp)
   (S)-Propane-1,2-diol [periplasm] ⇌ (S)-Propane-1,2-diol [cytoplasm]

10. 1,4-alpha-D-glucan transport via ABC system (periplasm) (14GLUCANabcpp)
   ATP [cytoplasm] + H2O [cytoplasm] + 1,4-alpha-D-glucan [periplasm] → 1,4-alpha-D-glucan [cytoplasm] + ADP [cytoplasm] + H+ [cytoplasm] + Phosphate [cytoplasm]
   Genes: malE and malF and malG and malK

11. 2,3-diaminopropionate transport in via proton symport (23DAPPAt2pp)
   2,3-diaminopropionate [periplasm] + H+ [periplasm] → 2,3-diaminopropionate [cytoplasm] + H+ [cytoplasm]

12. 2-Acyl-sn-glycero-3-phosphatidate (n-C12:0) transporter via facilitated diffusion (periplasm) (2AGPA120tipp)
   2-dodecanoyl-sn-glycerol 3-phosphate [periplasm] → 2-dodecanoyl-sn-glycerol 3-phosphate [cytoplasm]
   Genes: lplT

13. 2-Acyl-sn-glycero-3-phosphatidate (n-C14:0) transporter via facilitated diffusion (periplasm) (2AGPA140tipp)
   2-tetradecanoyl-sn-glycerol 3-phosphate [periplasm] → 2-tetradecanoyl-sn-glycerol 3-phosphate [cytoplasm]
   Genes: lplT

14. 2-Acyl-sn-glycero-3-phosphatidate (n-C14:1) transporter via facilitated diffusion (periplasm) (2AGPA141tipp)
   2-tetradec-7-enoyl-sn-glycerol 3-phosphate [periplasm] → 2-tetradec-7-enoyl-sn-glycerol 3-phosphate [cytoplasm]
   Genes: lplT

15. 2-Acyl-sn-glycero-3-phosphatidate (n-C16:0) transporter via facilitated diffusion (periplasm) (2AGPA160tipp)
   2-hexadecanoyl-sn-glycerol 3-phosphate [periplasm] → 2-hexadecanoyl-sn-glycerol 3-phosphate [cytoplasm]
   Genes: lplT

16. 2-Acyl-sn-glycero-3-phosphatidate (n-C16:1) transporter via facilitated diffusion (periplasm) (2AGPA161tipp)
   2-hexadec-9-enoyl-sn-glycerol 3-phosphate [periplasm] → 2-hexadec-9-enoyl-sn-glycerol 3-phosphate [cytoplasm]
   Genes: lplT

17. 2-Acyl-sn-glycero-3-phosphatidate (n-C18:0) transporter via facilitated diffusion (periplasm) (2AGPA180tipp)
   2-octadecanoyl-sn-glycerol 3-phosphate [periplasm] → 2-octadecanoyl-sn-glycerol 3-phosphate [cytoplasm]
   Genes: lplT

18. 2-Acyl-sn-glycero-3-phosphatidate (n-C18:1) transporter via facilitated diffusion (periplasm) (2AGPA181tipp)
   2-octadec-11-enoyl-sn-glycerol 3-phosphate [periplasm] → 2-octadec-11-enoyl-sn-glycerol 3-phosphate [cytoplasm]
   Genes: lplT

19. 2-Acyl-sn-glycero-3-phosphoethanolamine (n-C12:0) transporter via facilitated diffusion (periplasm) (2AGPE120tipp)
   2-Acyl-sn-glycero-3-phosphoethanolamine (n-C12:0) [periplasm] → 2-Acyl-sn-glycero-3-phosphoethanolamine (n-C12:0) [cytoplasm]
   Genes: lplT

20. 2-Acyl-sn-glycero-3-phosphoethanolamine (n-C14:0) transporter via facilitated diffusion (periplasm) (2AGPE140tipp)
   2-Acyl-sn-glycero-3-phosphoethanolamine (n-C14:0) [periplasm] → 2-Acyl-sn-glycero-3-phosphoethanolamine (n-C14:0) [cytoplasm]
   Genes: lplT

21. 2-Acyl-sn-glycero-3-phosphoethanolamine (n-C14:1) transporter via facilitated diffusion (periplasm) (2AGPE141tipp)
   2-Acyl-sn-glycero-3-phosphoethanolamine (n-C14:1) [periplasm] → 2-Acyl-sn-glycero-3-phosphoethanolamine (n-C14:1) [cytoplasm]
   Genes: lplT

22. 2-Acyl-sn-glycero-3-phosphoethanolamine (n-C16:0) transporter via facilitated diffusion (periplasm) (2AGPE160tipp)
   2-Acyl-sn-glycero-3-phosphoethanolamine (n-C16:0) [periplasm] → 2-Acyl-sn-glycero-3-phosphoethanolamine (n-C16:0) [cytoplasm]
   Genes: lplT

23. 2-Acyl-sn-glycero-3-phosphoethanolamine (n-C16:1) transporter via facilitated diffusion (periplasm) (2AGPE161tipp)
   2-Acyl-sn-glycero-3-phosphoethanolamine (n-C16:1) [periplasm] → 2-Acyl-sn-glycero-3-phosphoethanolamine (n-C16:1) [cytoplasm]
   Genes: lplT

24. 2-Acyl-sn-glycero-3-phosphoethanolamine (n-C18:0) transporter via facilitated diffusion (periplasm) (2AGPE180tipp)
   2-Acyl-sn-glycero-3-phosphoethanolamine (n-C18:0) [periplasm] → 2-Acyl-sn-glycero-3-phosphoethanolamine (n-C18:0) [cytoplasm]
   Genes: lplT

25. 2-Acyl-sn-glycero-3-phosphoethanolamine (n-C18:1) transporter via facilitated diffusion (periplasm) (2AGPE181tipp)
   2-Acyl-sn-glycero-3-phosphoethanolamine (n-C18:1) [periplasm] → 2-Acyl-sn-glycero-3-phosphoethanolamine (n-C18:1) [cytoplasm]
   Genes: lplT

26. 2-Acyl-sn-glycero-3-phosphoglycerol (n-C12:0) transporter via facilitated diffusion (periplasm) (2AGPG120tipp)
   2-Acyl-sn-glycero-3-phosphoglycerol (n-C12:0) [periplasm] → 2-Acyl-sn-glycero-3-phosphoglycerol (n-C12:0) [cytoplasm]
   Genes: lplT

27. 2-Acyl-sn-glycero-3-phosphoglycerol (n-C14:0) transporter via facilitated diffusion (periplasm) (2AGPG140tipp)
   2-Acyl-sn-glycero-3-phosphoglycerol (n-C14:0) [periplasm] → 2-Acyl-sn-glycero-3-phosphoglycerol (n-C14:0) [cytoplasm]
   Genes: lplT

28. 2-Acyl-sn-glycero-3-phosphoglycerol (n-C14:1) transporter via facilitated diffusion (periplasm) (2AGPG141tipp)
   2-Acyl-sn-glycero-3-phosphoglycerol (n-C14:1) [periplasm] → 2-Acyl-sn-glycero-3-phosphoglycerol (n-C14:1) [cytoplasm]
   Genes: lplT

29. 2-Acyl-sn-glycero-3-phosphoglycerol (n-C16:0) transporter via facilitated diffusion (periplasm) (2AGPG160tipp)
   2-Acyl-sn-glycero-3-phosphoglycerol (n-C16:0) [periplasm] → 2-Acyl-sn-glycero-3-phosphoglycerol (n-C16:0) [cytoplasm]
   Genes: lplT

30. 2-Acyl-sn-glycero-3-phosphoglycerol (n-C16:1) transporter via facilitated diffusion (periplasm) (2AGPG161tipp)
   2-Acyl-sn-glycero-3-phosphoglycerol (n-C16:1) [periplasm] → 2-Acyl-sn-glycero-3-phosphoglycerol (n-C16:1) [cytoplasm]
   Genes: lplT

31. 2-Acyl-sn-glycero-3-phosphoglycerol (n-C18:0) transporter via facilitated diffusion (periplasm) (2AGPG180tipp)
   2-Acyl-sn-glycero-3-phosphoglycerol (n-C18:0) [periplasm] → 2-Acyl-sn-glycero-3-phosphoglycerol (n-C18:0) [cytoplasm]
   Genes: lplT

32. 2-Acyl-sn-glycero-3-phosphoglycerol (n-C18:1) transporter via facilitated diffusion (periplasm) (2AGPG181tipp)
   2-Acyl-sn-glycero-3-phosphoglycerol (n-C18:1) [periplasm] → 2-Acyl-sn-glycero-3-phosphoglycerol (n-C18:1) [cytoplasm]
   Genes: lplT

33. 3-hydroxypropionate transport via proton symport (periplasm) (3HPPtpp)
   3-Hydroxypropanoate [cytoplasm] + H+ [cytoplasm] → 3-Hydroxypropanoate [periplasm] + H+ [periplasm]

34. 5-Dehydro-D-gluconate transport via proton symport, reversible (periplasm) (5DGLCNt2rpp)
   5-Dehydro-D-gluconate [periplasm] + H+ [periplasm] ⇌ 5-Dehydro-D-gluconate [cytoplasm] + H+ [cytoplasm]
   Genes: idnT

35. 5-Methylthio-D-ribose transport via proton symport (periplasm) (5MTRtpp)
   5-Methylthio-D-ribose [cytoplasm] + H+ [cytoplasm] → 5-Methylthio-D-ribose [periplasm] + H+ [periplasm]

36. acetoacetate transport via proton symport  (periplasm) (ACACt2pp)
   Acetoacetate [periplasm] + H+ [periplasm] ⇌ Acetoacetate [cytoplasm] + H+ [cytoplasm]
   Genes: atoE

37. acetaldehyde reversible transport (periplasm) (ACALDtpp)
   Acetaldehyde [periplasm] ⇌ Acetaldehyde [cytoplasm]
   Genes: none (spontaneous)

38. N-Acetyl-D-glucosamine transport via PEP:Pyr PTS  (periplasm) (ACGAptspp)
   Phosphoenolpyruvate [cytoplasm] + N-Acetyl-D-glucosamine [periplasm] → N-Acetyl-D-glucosamine 6-phosphate [cytoplasm] + Pyruvate [cytoplasm]
   Genes: (crr and ptsG and ptsH and ptsI) or (nagE and ptsH and ptsI)

39. pyruvate reversible transport via proton symport (periplasm) (PYRt2rpp)
   H+ [periplasm] + Pyruvate [periplasm] ⇌ H+ [cytoplasm] + Pyruvate [cytoplasm]

40. N-acetyl-D-mannosamine transport via PTS  (periplasm) (ACMANAptspp)
   Phosphoenolpyruvate [cytoplasm] + N-Acetyl-D-mannosamine [periplasm] → N-Acetyl-D-mannosamine 6-phosphate [cytoplasm] + Pyruvate [cytoplasm]
   Genes: manX and manY and manZ and ptsH and ptsI

41. N-acetylmuramate transport via PEP:Pyr PTS (periplasm) (ACMUMptspp)
   Phosphoenolpyruvate [cytoplasm] + N-Acetylmuramate [periplasm] → N-acetylmuramate 6-phosphate [cytoplasm] + Pyruvate [cytoplasm]
   Genes: crr and murP and ptsH and ptsI

42. N-acetylneuraminate proton symport (periplasm) (ACNAMt2pp)
   N-Acetylneuraminate [periplasm] + H+ [periplasm] → N-Acetylneuraminate [cytoplasm] + H+ [cytoplasm]
   Genes: nanT

43. O-Acetyl-L-serine export via facilitated transport (ACSERtpp)
   O-Acetyl-L-serine [cytoplasm] → O-Acetyl-L-serine [periplasm]
   Genes: eamB or eamA

44. acetate reversible transport via proton symport (periplasm) (ACt2rpp)
   Acetate [periplasm] + H+ [periplasm] ⇌ Acetate [cytoplasm] + H+ [cytoplasm]

45. Na+/Acetate symport (periplasm) (ACt4pp)
   Acetate [periplasm] + Sodium [periplasm] → Acetate [cytoplasm] + Sodium [cytoplasm]
   Genes: actP

46. adenine transport via proton symport (reversible) (periplasm) (ADEt2rpp)
   Adenine [periplasm] + H+ [periplasm] ⇌ Adenine [cytoplasm] + H+ [cytoplasm]
   Genes: xanP or adeP

47. adenosine transport in via proton symport (periplasm) (ADNt2pp)
   Adenosine [periplasm] + H+ [periplasm] → Adenosine [cytoplasm] + H+ [cytoplasm]
   Genes: nupG or nupC

48. adenosine transport in via proton symport, reversible (periplasm) (ADNt2rpp)
   Adenosine [periplasm] + H+ [periplasm] ⇌ Adenosine [cytoplasm] + H+ [cytoplasm]
   Genes: xapB

49. Adenosylcobalamin transport via ABC system (periplasm) (ADOCBLabcpp)
   ATP [cytoplasm] + H2O [cytoplasm] + Adenosylcobalamin [periplasm] → Adenosylcobalamin [cytoplasm] + ADP [cytoplasm] + H+ [cytoplasm] + Phosphate [cytoplasm]
   Genes: btuC and btuD and btuF

50. 2-oxoglutarate reversible transport via symport (periplasm) (AKGt2rpp)
   2-Oxoglutarate [periplasm] + H+ [periplasm] ⇌ 2-Oxoglutarate [cytoplasm] + H+ [cytoplasm]
   Genes: kgtP

51. D-alanyl-D-alanine (DalaDala) transport via ABC system (periplasm) (ALAALAabcpp)
   ATP [cytoplasm] + H2O [cytoplasm] + D-Alanyl-D-alanine [periplasm] → ADP [cytoplasm] + D-Alanyl-D-alanine [cytoplasm] + H+ [cytoplasm] + Phosphate [cytoplasm]
   Genes: (ddpA and ddpB and ddpC and ddpD and ddpF) or (dppA and dppB and dppC and dppD and dppF)

52. L-alanine transport via ABC system (periplasm) (ALAabcpp)
   ATP [cytoplasm] + H2O [cytoplasm] + L-Alanine [periplasm] → ADP [cytoplasm] + L-Alanine [cytoplasm] + H+ [cytoplasm] + Phosphate [cytoplasm]
   Genes: livF and livG and livH and livJ and livM

53. L-alanine reversible transport via proton symport (periplasm) (ALAt2rpp)
   L-Alanine [periplasm] + H+ [periplasm] ⇌ L-Alanine [cytoplasm] + H+ [cytoplasm]

54. L-alanine transport in via proton symport (periplasm) (ALAt2pp)
   L-Alanine [periplasm] + H+ [periplasm] → L-Alanine [cytoplasm] + H+ [cytoplasm]
   Genes: cycA

55. L-alanine transport in via sodium symport (periplasm) (ALAt4pp)
   L-Alanine [periplasm] + Sodium [periplasm] → L-Alanine [cytoplasm] + Sodium [cytoplasm]
   Genes: yaaJ

56. allantoin transport in via proton symport (periplasm) (ALLTNt2rpp)
   Allantoin [periplasm] + H+ [periplasm] ⇌ Allantoin [cytoplasm] + H+ [cytoplasm]
   Genes: allW

57. D-allose transport via ABC system (periplasm) (ALLabcpp)
   ATP [cytoplasm] + H2O [cytoplasm] + D-Allose [periplasm] → ADP [cytoplasm] + D-Allose [cytoplasm] + H+ [cytoplasm] + Phosphate [cytoplasm]
   Genes: alsA and alsB and alsC

58. aerobactin transport via ABC system (periplasm) (ARBTNabcpp)
   ATP [cytoplasm] + H2O [cytoplasm] + Aerobactin [periplasm] → ADP [cytoplasm] + Aerobactin [cytoplasm] + H+ [cytoplasm] + Phosphate [cytoplasm]
   Genes: fhuB and fhuC and fhuD

59. arbutin transport via PEP:Pyr PTS (periplasm) (ARBTptspp)
   Phosphoenolpyruvate [cytoplasm] + Arbutin [periplasm] → Arbutin 6-phosphate [cytoplasm] + Pyruvate [cytoplasm]
   Genes: (bglF and ptsH and ptsI) or (ascF and ptsH and ptsI)

60. L-ascorbate transport via PEP:Pyr PTS (periplasm) (ASCBptspp)
   Phosphoenolpyruvate [cytoplasm] + L-Ascorbate [periplasm] → L-ascorbate-6-phosphate [cytoplasm] + Pyruvate [cytoplasm]
   Genes: ptsH and ptsI and ulaC and ulaB and ulaA

61. L-asparagine transport via ABC system (periplasm) (ASNabcpp)
   ATP [cytoplasm] + H2O [cytoplasm] + L-Asparagine [periplasm] → ADP [cytoplasm] + L-Asparagine [cytoplasm] + H+ [cytoplasm] + Phosphate [cytoplasm]

62. L-asparagine reversible transport via proton symport (periplasm) (ASNt2rpp)
   L-Asparagine [periplasm] + H+ [periplasm] ⇌ L-Asparagine [cytoplasm] + H+ [cytoplasm]
   Genes: ansP

63. arsenite efflux via ATP hydrolysis (periplasm) (ASO3t8pp), EC 3.6.3.16
   arsenite [cytoplasm] + ATP [cytoplasm] + H2O [cytoplasm] → ADP [cytoplasm] + H+ [cytoplasm] + Phosphate [cytoplasm] + arsenite [periplasm]
   Genes: arsB

64. L-aspartate transport via ABC system (periplasm) (ASPabcpp), EC 3.6.3.21
   ATP [cytoplasm] + H2O [cytoplasm] + L-Aspartate [periplasm] → ADP [cytoplasm] + L-Aspartate [cytoplasm] + H+ [cytoplasm] + Phosphate [cytoplasm]
   Genes: gltI and gltJ and gltK and gltL

65. L-aspartate transport in via proton symport (periplasm) reversible (ASPt2rpp)
   L-Aspartate [periplasm] + H+ [periplasm] ⇌ L-Aspartate [cytoplasm] + H+ [cytoplasm]

66. succinate:aspartate antiporter (periplasm) (SUCASPtpp)
   Succinate [cytoplasm] + L-Aspartate [periplasm] ⇌ L-Aspartate [cytoplasm] + Succinate [periplasm]
   Genes: dcuA or dcuB or dcuC Closed in the default model.

67. succinate transport via proton symport (2 H) (periplasm) (SUCCt2_2pp)
   2 H+ [periplasm] + Succinate [periplasm] → 2 H+ [cytoplasm] + Succinate [cytoplasm]
   Genes: dctA

68. Citrate transport via succinate antiport (periplasm) (CITt7pp)
   Succinate [cytoplasm] + Citrate [periplasm] → Citrate [cytoplasm] + Succinate [periplasm]
   Genes: citT

69. citrate transport out via proton antiport (periplasm) (CITt3pp)
   Citrate [cytoplasm] + H+ [periplasm] → H+ [cytoplasm] + Citrate [periplasm]

70. Succintate transport via proton symport (3 H) (periplasm) (SUCCt2_3pp)
   3 H+ [periplasm] + Succinate [periplasm] → 3 H+ [cytoplasm] + Succinate [cytoplasm]
   Genes: dcuB or dcuA

71. succinate transport out via proton antiport (periplasm) (SUCCt3pp)
   Succinate [cytoplasm] + H+ [periplasm] → H+ [cytoplasm] + Succinate [periplasm]

72. succinate:fumarate antiporter (periplasm) (SUCFUMtpp)
   Succinate [cytoplasm] + Fumarate [periplasm] ⇌ Fumarate [cytoplasm] + Succinate [periplasm]
   Genes: dcuB or dcuC or dcuA Closed in the default model.

73. succinate:malate antiporter (periplasm) (SUCMALtpp)
   Succinate [cytoplasm] + L-Malate [periplasm] ⇌ L-Malate [cytoplasm] + Succinate [periplasm]
   Genes: dcuA or dcuB or dcuC Closed in the default model.

74. L-malate transport out via proton antiport (periplasm) (MALt3pp)
   L-Malate [cytoplasm] + H+ [periplasm] → H+ [cytoplasm] + L-Malate [periplasm]

75. Malate transport via proton symport (2 H) (periplasm) (MALt2_2pp)
   2 H+ [periplasm] + L-Malate [periplasm] → 2 H+ [cytoplasm] + L-Malate [cytoplasm]
   Genes: dctA

76. Malate transport via proton symport (3 H) (periplasm) (MALt2_3pp)
   3 H+ [periplasm] + L-Malate [periplasm] → 3 H+ [cytoplasm] + L-Malate [cytoplasm]
   Genes: dcuB or dcuA

77. succinate:D-tartrate antiporter (periplasm) (SUCTARTtpp)
   Succinate [cytoplasm] + D-tartrate [periplasm] ⇌ D-tartrate [cytoplasm] + Succinate [periplasm]
   Genes: dcuB Closed in the default model.

78. Tartrate/succinate antiporter (periplasm) (TARTRt7pp)
   Succinate [cytoplasm] + L-tartrate [periplasm] ⇌ L-tartrate [cytoplasm] + Succinate [periplasm]
   Genes: ttdT

79. Aspartate transport via proton symport (2 H) (periplasm) (ASPt2_2pp)
   L-Aspartate [periplasm] + 2 H+ [periplasm] → L-Aspartate [cytoplasm] + 2 H+ [cytoplasm]
   Genes: dctA

80. L-asparate transport via proton symport (3 H) (periplasm) (ASPt2_3pp)
   L-Aspartate [periplasm] + 3 H+ [periplasm] → L-Aspartate [cytoplasm] + 3 H+ [cytoplasm]
   Genes: dcuA or dcuB

81. L-aspartate transport in via proton symport (periplasm) (ASPt2pp)
   L-Aspartate [periplasm] + H+ [periplasm] → L-Aspartate [cytoplasm] + H+ [cytoplasm]
   Genes: gltP

82. beta-alanine transport in via proton symport (periplasm) (BALAt2pp)
   beta-Alanine [periplasm] + H+ [periplasm] → beta-Alanine [cytoplasm] + H+ [cytoplasm]
   Genes: cycA

83. Biotin transport via proton symport (periplasm) (BTNt2ipp)
   Biotin [periplasm] + H+ [periplasm] → Biotin [cytoplasm] + H+ [cytoplasm]

84. butanesulfonate transport via ABC system (periplasm) (BUTSO3abcpp)
   ATP [cytoplasm] + H2O [cytoplasm] + butanesulfonate [periplasm] → ADP [cytoplasm] + butanesulfonate [cytoplasm] + H+ [cytoplasm] + Phosphate [cytoplasm]
   Genes: (ssuA and ssuB and ssuC) or (tauA and tauB and tauC)

85. Butyrate transport via proton symport, reversible (periplasm) (BUTt2rpp)
   Butyrate (n-C4:0) [periplasm] + H+ [periplasm] ⇌ Butyrate (n-C4:0) [cytoplasm] + H+ [cytoplasm]
   Genes: atoE

86. Cobinamide transport via ABC system (uptake, periplasm) (CBIuabcpp), EC 3.6.3.33
   ATP [cytoplasm] + H2O [cytoplasm] + Cobinamide [periplasm] → ADP [cytoplasm] + Cobinamide [cytoplasm] + H+ [cytoplasm] + Phosphate [cytoplasm]
   Genes: btuC and btuD and btuF

87. Cob(1)alamin transport via ABC system (periplasm) (CBL1abcpp), EC 3.6.3.33
   ATP [cytoplasm] + H2O [cytoplasm] + Cob(I)alamin [periplasm] → ADP [cytoplasm] + Cob(I)alamin [cytoplasm] + H+ [cytoplasm] + Phosphate [cytoplasm]
   Genes: btuC and btuD and btuF

88. L-Cysteinylglycine (Cys-Gly) transport via ABC system (periplasm) (CGLYabcpp)
   ATP [cytoplasm] + H2O [cytoplasm] + Cys-Gly [periplasm] → ADP [cytoplasm] + Cys-Gly [cytoplasm] + H+ [cytoplasm] + Phosphate [cytoplasm]
   Genes: dppA and dppB and dppC and dppD and dppF

89. choline transport via ABC system (periplasm) (CHLabcpp)
   ATP [cytoplasm] + H2O [cytoplasm] + Choline [periplasm] → ADP [cytoplasm] + Choline [cytoplasm] + H+ [cytoplasm] + Phosphate [cytoplasm]
   Genes: yehW and yehX and yehY and osmF

90. choline transport via proton symport (periplasm) (CHLt2pp)
   Choline [periplasm] + H+ [periplasm] → Choline [cytoplasm] + H+ [cytoplasm]
   Genes: betT or yeaV

91. chitobiose transport via PEP:Pyr PTS (periplasm) (CHTBSptspp)
   Phosphoenolpyruvate [cytoplasm] + N,N'-diacetylchitobiose [periplasm] → diacetylchitobiose-6-phosphate [cytoplasm] + Pyruvate [cytoplasm]
   Genes: ptsI

92. CO2 transporter via diffusion (periplasm) (CO2tpp)
   CO2 [periplasm] ⇌ CO2 [cytoplasm]
   Genes: none (spontaneous)

93. coprogen transport via ABC system (periplasm) (CPGNabcpp)
   ATP [cytoplasm] + H2O [cytoplasm] + coprogen [periplasm] → ADP [cytoplasm] + coprogen [cytoplasm] + H+ [cytoplasm] + Phosphate [cytoplasm]
   Genes: fhuB and fhuC and fhuD

94. L-carnitine transport via ABC system (periplasm) (CRNabcpp)
   ATP [cytoplasm] + H2O [cytoplasm] + L-Carnitine [periplasm] → ADP [cytoplasm] + L-Carnitine [cytoplasm] + H+ [cytoplasm] + Phosphate [cytoplasm]
   Genes: proV and proW and proX

95. L-carnitine outward transport (H+ antiport) (CRNt2rpp)
   L-Carnitine [periplasm] + H+ [periplasm] ⇌ L-Carnitine [cytoplasm] + H+ [cytoplasm]
   Genes: proP

96. Carnitine/butyrobetaine antiporter (periplasm) (CRNt7pp)
   gamma-butyrobetaine [cytoplasm] + L-Carnitine [periplasm] → L-Carnitine [cytoplasm] + gamma-butyrobetaine [periplasm]
   Genes: caiT

97. cytosine transport in via proton symport (periplasm) (CSNt2pp)
   Cytosine [periplasm] + H+ [periplasm] → Cytosine [cytoplasm] + H+ [cytoplasm]
   Genes: codB

98. crotonobetaine transport via ABC system (periplasm) (CTBTabcpp)
   ATP [cytoplasm] + H2O [cytoplasm] + crotonobetaine [periplasm] → ADP [cytoplasm] + crotonobetaine [cytoplasm] + H+ [cytoplasm] + Phosphate [cytoplasm]
   Genes: proV and proW and proX

99. cronobetaine outward transport (H+ antiport) (CTBTt2rpp)
   crotonobetaine [periplasm] + H+ [periplasm] ⇌ crotonobetaine [cytoplasm] + H+ [cytoplasm]
   Genes: proP

100. Cyanate transport via proton symport (periplasm) (CYNTt2pp)
   Cyanate [periplasm] + H+ [periplasm] → Cyanate [cytoplasm] + H+ [cytoplasm]
   Genes: cynX

101. D-cysteine uptake via ABC system (periplasm) (CYSDabcpp)
   ATP [cytoplasm] + H2O [cytoplasm] + D-Cysteine [periplasm] → ADP [cytoplasm] + D-Cysteine [cytoplasm] + H+ [cytoplasm] + Phosphate [cytoplasm]

102. cytidine transport in via proton symport (periplasm) (CYTDt2pp)
   Cytidine [periplasm] + H+ [periplasm] → Cytidine [cytoplasm] + H+ [cytoplasm]
   Genes: nupC or nupG

103. cytidine transport in via proton symport, reversible (periplasm) (CYTDt2rpp)
   Cytidine [periplasm] + H+ [periplasm] ⇌ Cytidine [cytoplasm] + H+ [cytoplasm]
   Genes: xapB

104. D-lactate transport via proton symport (periplasm) (D-LACt2pp)
   H+ [periplasm] + D-Lactate [periplasm] ⇌ H+ [cytoplasm] + D-Lactate [cytoplasm]
   Genes: lldP or glcA

105. deoxyadenosine transport in via proton symport (periplasm) (DADNt2pp)
   Deoxyadenosine [periplasm] + H+ [periplasm] → Deoxyadenosine [cytoplasm] + H+ [cytoplasm]
   Genes: nupG or nupC

106. D-alanine transport in via proton symport (periplasm) (DALAt2pp)
   D-Alanine [periplasm] + H+ [periplasm] → D-Alanine [cytoplasm] + H+ [cytoplasm]
   Genes: cycA

107. M-diaminopimelic acid ABC transport (periplasm) (DAPabcpp)
   ATP [cytoplasm] + H2O [cytoplasm] + meso-2,6-Diaminoheptanedioate [periplasm] → meso-2,6-Diaminoheptanedioate [cytoplasm] + ADP [cytoplasm] + H+ [cytoplasm] + Phosphate [cytoplasm]

108. deoxycytidine transport in via proton symport (periplasm) (DCYTt2pp)
   Deoxycytidine [periplasm] + H+ [periplasm] → Deoxycytidine [cytoplasm] + H+ [cytoplasm]
   Genes: nupC or nupG

109. 2-dehydro-3-deoxy-D-gluconate transport via proton symport, reversible (periplasm) (DDGLCNt2rpp)
   2-Dehydro-3-deoxy-D-gluconate [periplasm] + H+ [periplasm] ⇌ 2-Dehydro-3-deoxy-D-gluconate [cytoplasm] + H+ [cytoplasm]
   Genes: kdgT

110. deoxyguanosine transport in via proton symport (periplasm) (DGSNt2pp)
   Deoxyguanosine [periplasm] + H+ [periplasm] → Deoxyguanosine [cytoplasm] + H+ [cytoplasm]
   Genes: nupG

111. Dihydroxyacetone transport via facilitated diffusion (periplasm) (DHAtpp)
   Dihydroxyacetone [periplasm] ⇌ Dihydroxyacetone [cytoplasm]

112. deoxyinosine transport in via proton symport (periplasm) (DINSt2pp)
   Deoxyinosine [periplasm] + H+ [periplasm] → Deoxyinosine [cytoplasm] + H+ [cytoplasm]
   Genes: nupG

113. Dimethyl sulfoxide transport via diffusion (periplasm) (DMSOtpp)
   Dimethyl sulfoxide [periplasm] ⇌ Dimethyl sulfoxide [cytoplasm]
   Genes: none (spontaneous)

114. D-serine transport in via proton symport (periplasm) (DSERt2pp)
   H+ [periplasm] + D-Serine [periplasm] → H+ [cytoplasm] + D-Serine [cytoplasm]
   Genes: cycA

115. deoxyuridine transport in via proton symport (periplasm) (DURIt2pp)
   Deoxyuridine [periplasm] + H+ [periplasm] → Deoxyuridine [cytoplasm] + H+ [cytoplasm]
   Genes: nupG or nupC

116. ethanolamine transport in via proton symport (ETHAt2pp)
   Ethanolamine [periplasm] + H+ [periplasm] → Ethanolamine [cytoplasm] + H+ [cytoplasm]

117. ethanesulfonate transport via ABC system (periplasm) (ETHSO3abcpp)
   ATP [cytoplasm] + H2O [cytoplasm] + ethanesulfonate [periplasm] → ADP [cytoplasm] + ethanesulfonate [cytoplasm] + H+ [cytoplasm] + Phosphate [cytoplasm]
   Genes: ssuA and ssuB and ssuC

118. ethanol reversible transport via diffusion (periplasm) (ETOHtrpp)
   Ethanol [periplasm] ⇌ Ethanol [cytoplasm]
   Genes: none (spontaneous)

119. Fructose-6-phosphate transport via phosphate antiport (periplasm) (F6Pt6_2pp)
   2 Phosphate [cytoplasm] + D-Fructose 6-phosphate [periplasm] → D-Fructose 6-phosphate [cytoplasm] + 2 Phosphate [periplasm]
   Genes: uhpT

120. formaldehyde transport via diffusion (periplasm) (FALDtpp)
   Formaldehyde [periplasm] ⇌ Formaldehyde [cytoplasm]
   Genes: none (spontaneous)

121. enterochelin transport (secretion) (FEENTERtpp)
   Enterochelin [cytoplasm] + H+ [periplasm] → H+ [cytoplasm] + Enterochelin [periplasm]
   Genes: entS

122. Fructoselysine transport via proton symport (periplasm) (FRULYSt2pp)
   fructoselysine [periplasm] + H+ [periplasm] → fructoselysine [cytoplasm] + H+ [cytoplasm]
   Genes: frlA

123. D-fructuronate transport via proton symport, reversible (periplasm) (FRUURt2rpp)
   D-Fructuronate [periplasm] + H+ [periplasm] ⇌ D-Fructuronate [cytoplasm] + H+ [cytoplasm]
   Genes: gntP

124. Fructose transport via PEP:Pyr PTS (f6p generating) (periplasm) (FRUpts2pp)
   Phosphoenolpyruvate [cytoplasm] + D-Fructose [periplasm] → D-Fructose 6-phosphate [cytoplasm] + Pyruvate [cytoplasm]
   Genes: manX and manY and manZ and ptsH and ptsI

125. D-fructose transport via PEP:Pyr PTS (periplasm) (FRUptspp)
   Phosphoenolpyruvate [cytoplasm] + D-Fructose [periplasm] → D-Fructose 1-phosphate [cytoplasm] + Pyruvate [cytoplasm]
   Genes: fruA and fruB and ptsH and ptsI

126. L-fucose transport via proton symport (periplasm) (FUCtpp)
   L-Fucose [periplasm] + H+ [periplasm] ⇌ L-Fucose [cytoplasm] + H+ [cytoplasm]
   Genes: fucP

127. Fumarate transport via proton symport (2 H) (periplasm) (FUMt2_2pp)
   Fumarate [periplasm] + 2 H+ [periplasm] → Fumarate [cytoplasm] + 2 H+ [cytoplasm]
   Genes: dctA

128. Fumarate transport via proton symport (3 H) (periplasm) (FUMt2_3pp)
   Fumarate [periplasm] + 3 H+ [periplasm] → Fumarate [cytoplasm] + 3 H+ [cytoplasm]
   Genes: dcuA or dcuB or dcuC

129. sn-glycerol-3-phosphocholine transport via ABC system (periplasm) (G3PCabcpp)
   ATP [cytoplasm] + H2O [cytoplasm] + sn-Glycero-3-phosphocholine [periplasm] → ADP [cytoplasm] + sn-Glycero-3-phosphocholine [cytoplasm] + H+ [cytoplasm] + Phosphate [cytoplasm]
   Genes: ugpA and ugpB and ugpC and ugpE

130. sn-glycerol-3-phosphoethanolamine transport via ABC system (periplasm) (G3PEabcpp)
   ATP [cytoplasm] + H2O [cytoplasm] + sn-Glycero-3-phosphoethanolamine [periplasm] → ADP [cytoplasm] + sn-Glycero-3-phosphoethanolamine [cytoplasm] + H+ [cytoplasm] + Phosphate [cytoplasm]
   Genes: ugpA and ugpB and ugpC and ugpE

131. sn-glycerol-3-phosphoglycerol transport via ABC system (periplasm) (G3PGabcpp)
   ATP [cytoplasm] + H2O [cytoplasm] + Glycerophosphoglycerol [periplasm] → ADP [cytoplasm] + Glycerophosphoglycerol [cytoplasm] + H+ [cytoplasm] + Phosphate [cytoplasm]
   Genes: ugpA and ugpB and ugpC and ugpE

132. sn-glycerol-3-phosphoethanolamine transport via ABC system (periplasm) (G3PIabcpp)
   ATP [cytoplasm] + H2O [cytoplasm] + sn-Glycero-3-phospho-1-inositol [periplasm] → ADP [cytoplasm] + sn-Glycero-3-phospho-1-inositol [cytoplasm] + H+ [cytoplasm] + Phosphate [cytoplasm]
   Genes: ugpA and ugpB and ugpC and ugpE

133. sn-glycerol-3-phosphoserine transport via ABC system (periplasm) (G3PSabcpp)
   ATP [cytoplasm] + H2O [cytoplasm] + Glycerophosphoserine [periplasm] → ADP [cytoplasm] + Glycerophosphoserine [cytoplasm] + H+ [cytoplasm] + Phosphate [cytoplasm]
   Genes: ugpA and ugpB and ugpC and ugpE

134. Glucose-6-phosphate transport via phosphate antiport (periplasm) (G6Pt6_2pp)
   2 Phosphate [cytoplasm] + D-Glucose 6-phosphate [periplasm] → D-Glucose 6-phosphate [cytoplasm] + 2 Phosphate [periplasm]
   Genes: uhpT

135. L-galactonate transport via proton symport (periplasm) (GALCTNLt2pp)
   L-Galactonate [periplasm] + H+ [periplasm] → L-Galactonate [cytoplasm] + H+ [cytoplasm]
   Genes: lgoT

136. D-galactonate transport via proton symport (periplasm) (GALCTNt2pp)
   D-Galactonate [periplasm] + H+ [periplasm] → D-Galactonate [cytoplasm] + H+ [cytoplasm]
   Genes: dgoT

137. D-galactarte transport via proton symport, reversible (periplasm) (GALCTt2rpp)
   D-Galactarate [periplasm] + H+ [periplasm] ⇌ D-Galactarate [cytoplasm] + H+ [cytoplasm]
   Genes: gudP or garP

138. Galactitol transport via PEP:Pyr PTS (periplasm) (GALTptspp)
   Phosphoenolpyruvate [cytoplasm] + Galactitol [periplasm] → Galactitol 1-phosphate [cytoplasm] + Pyruvate [cytoplasm]
   Genes: gatA and gatB and gatC and ptsH and ptsI

139. D-galacturonate transport via proton symport, reversible (periplasm) (GALURt2rpp)
   D-Galacturonate [periplasm] + H+ [periplasm] ⇌ D-Galacturonate [cytoplasm] + H+ [cytoplasm]
   Genes: exuT

140. D-galactose transport via ABC system (periplasm) (GALabcpp), EC 3.6.3.17
   ATP [cytoplasm] + H2O [cytoplasm] + D-Galactose [periplasm] → ADP [cytoplasm] + D-Galactose [cytoplasm] + H+ [cytoplasm] + Phosphate [cytoplasm]
   Genes: (mglA and mglB and mglC) or (yjfF and ytfQ and ytfR and ytfT)

141. D-galactose transport in via proton symport (periplasm) (GALt2pp)
   D-Galactose [periplasm] + H+ [periplasm] → D-Galactose [cytoplasm] + H+ [cytoplasm]
   Genes: galP

142. D-Glucosamine 6-phosphate transport via phosphate antiport (periplasm) (GAM6Pt6_2pp)
   2 Phosphate [cytoplasm] + D-Glucosamine 6-phosphate [periplasm] → D-Glucosamine 6-phosphate [cytoplasm] + 2 Phosphate [periplasm]
   Genes: uhpT

143. D-glucosamine transport via PEP:Pyr PTS (periplasm) (GAMptspp)
   Phosphoenolpyruvate [cytoplasm] + D-Glucosamine [periplasm] → D-Glucosamine 6-phosphate [cytoplasm] + Pyruvate [cytoplasm]
   Genes: manX and manY and manZ and ptsH and ptsI

144. D-gluconate transport via proton symport, reversible (periplasm) (GLCNt2rpp)
   D-Gluconate [periplasm] + H+ [periplasm] ⇌ D-Gluconate [cytoplasm] + H+ [cytoplasm]
   Genes: gntP or gntU or gntT or idnT

145. D-glucarate transport via proton symport, reversible (periplasm) (GLCRt2rpp)
   D-Glucarate [periplasm] + H+ [periplasm] ⇌ D-Glucarate [cytoplasm] + H+ [cytoplasm]
   Genes: garP or gudP

146. D-glucuronate transport via proton symport, reversible (periplasm) (GLCURt2rpp)
   D-Glucuronate [periplasm] + H+ [periplasm] ⇌ D-Glucuronate [cytoplasm] + H+ [cytoplasm]
   Genes: kdgT or exuT

147. D-glucose transport via ABC system (periplasm) (GLCabcpp), EC 3.6.3.17
   ATP [cytoplasm] + H2O [cytoplasm] + D-Glucose [periplasm] → ADP [cytoplasm] + D-Glucose [cytoplasm] + H+ [cytoplasm] + Phosphate [cytoplasm]
   Genes: mglA and mglB and mglC

148. D-glucose transport via PEP:Pyr PTS (periplasm) (GLCptspp)
   Phosphoenolpyruvate [cytoplasm] + D-Glucose [periplasm] → D-Glucose 6-phosphate [cytoplasm] + Pyruvate [cytoplasm]
   Genes: (crr and malX and ptsH and ptsI) or (crr and ptsG and ptsH and ptsI) or (manX and manY and manZ and ptsH and ptsI)

149. D-glucose transport in via proton symport (periplasm) (GLCt2pp)
   D-Glucose [periplasm] + H+ [periplasm] → D-Glucose [cytoplasm] + H+ [cytoplasm]
   Genes: galP

150. L-glutamine transport via ABC system (periplasm) (GLNabcpp), EC 3.6.3.21
   ATP [cytoplasm] + H2O [cytoplasm] + L-Glutamine [periplasm] → ADP [cytoplasm] + L-Glutamine [cytoplasm] + H+ [cytoplasm] + Phosphate [cytoplasm]
   Genes: glnH and glnP and glnQ

151. L-glutamate transport via ABC system (periplasm) (GLUabcpp), EC 3.6.3.21
   ATP [cytoplasm] + H2O [cytoplasm] + L-Glutamate [periplasm] → ADP [cytoplasm] + L-Glutamate [cytoplasm] + H+ [cytoplasm] + Phosphate [cytoplasm]
   Genes: gltI and gltJ and gltK and gltL

152. 4-aminobutyrate/glutamate antiport (periplasm) (GLUABUTt7pp)
   4-Aminobutanoate [cytoplasm] + L-Glutamate [periplasm] ⇌ L-Glutamate [cytoplasm] + 4-Aminobutanoate [periplasm]
   Genes: gadC

153. 4-aminobutyrate transport in via proton symport (periplasm) (ABUTt2pp)
   4-Aminobutanoate [periplasm] + H+ [periplasm] → 4-Aminobutanoate [cytoplasm] + H+ [cytoplasm]
   Genes: gabP

154. L-glutamate transport via proton symport, reversible (periplasm) (GLUt2rpp)
   L-Glutamate [periplasm] + H+ [periplasm] ⇌ L-Glutamate [cytoplasm] + H+ [cytoplasm]
   Genes: gltP

155. Na+/glutamate symport (periplasm) (GLUt4pp)
   L-Glutamate [periplasm] + Sodium [periplasm] → L-Glutamate [cytoplasm] + Sodium [cytoplasm]
   Genes: gltS

156. Glyceraldehyde facilitated diffusion (periplasm) (GLYALDtpp)
   D-Glyceraldehyde [periplasm] ⇌ D-Glyceraldehyde [cytoplasm]
   Genes: glpF

157. Glycine betaine transport via ABC system (periplasm) (GLYBabcpp)
   ATP [cytoplasm] + H2O [cytoplasm] + Glycine betaine [periplasm] → ADP [cytoplasm] + Glycine betaine [cytoplasm] + H+ [cytoplasm] + Phosphate [cytoplasm]
   Genes: yehW and yehX and yehY and osmF

158. Glycine betaine transport via proton symport (periplasm) (GLYBt2pp)
   Glycine betaine [periplasm] + H+ [periplasm] → Glycine betaine [cytoplasm] + H+ [cytoplasm]
   Genes: yeaV or proP

159. sn-Glycerol 2-phosphate transport via ABC system (periplasm) (GLYC2Pabcpp)
   ATP [cytoplasm] + H2O [cytoplasm] + Glycerol 2-phosphate [periplasm] → ADP [cytoplasm] + Glycerol 2-phosphate [cytoplasm] + H+ [cytoplasm] + Phosphate [cytoplasm]
   Genes: ugpA and ugpB and ugpC and ugpE

160. sn-Glycerol 3-phosphate transport via ABC system (periplasm) (GLYC3Pabcpp), EC 3.6.3.20
   ATP [cytoplasm] + H2O [cytoplasm] + Glycerol 3-phosphate [periplasm] → ADP [cytoplasm] + Glycerol 3-phosphate [cytoplasm] + H+ [cytoplasm] + Phosphate [cytoplasm]
   Genes: ugpA and ugpB and ugpC and ugpE

161. Glycerol-3-phosphate : phosphate antiporter (periplasm) (GLYC3Pt6pp)
   Phosphate [cytoplasm] + Glycerol 3-phosphate [periplasm] → Glycerol 3-phosphate [cytoplasm] + Phosphate [periplasm]
   Genes: glpT

162. D-glycerate transport via proton symport, reversible (periplasm) (GLYCAt2rpp)
   (R)-Glycerate [periplasm] + H+ [periplasm] ⇌ (R)-Glycerate [cytoplasm] + H+ [cytoplasm]
   Genes: gudP or garP

163. glycolate transport via proton symport, reversible (periplasm) (GLYCLTt2rpp)
   Glycolate [periplasm] + H+ [periplasm] ⇌ Glycolate [cytoplasm] + H+ [cytoplasm]
   Genes: lldP or glcA

164. glycolate transport via sodium symport (periplasm) (GLYCLTt4pp)
   Glycolate [periplasm] + Sodium [periplasm] → Glycolate [cytoplasm] + Sodium [cytoplasm]
   Genes: actP

165. glycerol transport via channel (periplasm) (GLYCtpp)
   Glycerol [cytoplasm] ⇌ Glycerol [periplasm]
   Genes: glpF (can also be spontaneous)

166. glycine transport in via proton symport (periplasm) (GLYt2pp)
   Glycine [periplasm] + H+ [periplasm] → Glycine [cytoplasm] + H+ [cytoplasm]
   Genes: cycA or yeaV

167. glycine reversible transport via proton symport (periplasm) (GLYt2rpp)
   Glycine [periplasm] + H+ [periplasm] ⇌ Glycine [cytoplasm] + H+ [cytoplasm]

168. glycine transport in via sodium symport (periplasm) (GLYt4pp)
   Glycine [periplasm] + Sodium [periplasm] → Glycine [cytoplasm] + Sodium [cytoplasm]
   Genes: yaaJ

169. guanosine transport in via proton symport (periplasm) (GSNt2pp)
   Guanosine [periplasm] + H+ [periplasm] → Guanosine [cytoplasm] + H+ [cytoplasm]
   Genes: nupG

170. guanine transport in via proton symport (periplasm) (GUAt2pp)
   Guanine [periplasm] + H+ [periplasm] → Guanine [cytoplasm] + H+ [cytoplasm]
   Genes: xanP

171. Guanine transport via diffusion (periplasm) (GUAtpp)
   Guanine [periplasm] ⇌ Guanine [cytoplasm]

172. H2O transport via diffusion (periplasm) (H2Otpp)
   H2O [periplasm] ⇌ H2O [cytoplasm]
   Genes: aqpZ (can also be spontaneous)